Organism: Homo sapiens
Category: Metabolite Pathway / Metabolic

## Summary
A triglyceride (TG, triacylglycerol, TAG, or triacylglyceride) is an ester derived from glycerol and three fatty acids. Triglycerides are the main constituents of body fat in humans and other animals, as well as vegetable fat. They are also present in the blood to enable the bidirectional transference of adipose fat and blood glucose from the liver, and are a major component of human skin oils. (Wikipedia) De novo biosynthesis of triglycerides is also known as the phosphatidic acid pathway, and it is mainly associated with the liver and adipose tissue. All membrane-localized enzymes are coloured dark green in the image. First, dihydroxyacetone phosphate (or glycerone phosphate) from glycolysis is used by the cytosolic enzyme glycerol-3-phosphate dehydrogenase [NAD(+)] to synthesize sn-glycerol 3-phosphate. Second, the mitochondrial outer membrane enzyme glycerol-3-phosphate acyltransferase esterifies an acyl-group to the sn-1 position of sn-glycerol 3-phosphate to form 1-acyl-sn-glycerol 3-phosphate (lysophosphatidic acid or LPA). The next three steps are localized to the endoplasmic reticulum membrane. The enzyme 1-acyl-sn-glycerol-3-phosphate acyltransferase converts LPA into phosphatidic acid (1,2-diacyl-sn-glycerol 3-phosphate) by esterifying an acyl-group to the sn-2 position of the glycerol backbone. Next, magnesium-dependent phosphatidate phosphatase catalyzes the conversion of phosphatidic acid into diacylglycerol. Last, the enzyme diacylglycerol O-acyltransferase synthesizes triacylglycerol from diacylglycerol and a fatty acyl-CoA.

## Reactions
1. NADH + Dihydroxyacetone phosphate + Hydrogen Ion => NAD + Glycerol 3-phosphate; catalysed by Glycerol-3-phosphate dehydrogenase [NAD(+)], cytoplasmic (GPD1)
2. Palmitoleyl-CoA + Glycerol 3-phosphate => Coenzyme A + LPA(16:1(9Z)/0:0); catalysed by Glycerol-3-phosphate acyltransferase 1, mitochondrial (GPAM)
3. LPA(16:1(9Z)/0:0) + Eicosadienoyl-CoA => Coenzyme A + PA(16:1(9Z)/20:2(11Z,14Z)); catalysed by 1-acyl-sn-glycerol-3-phosphate acyltransferase alpha (AGPAT1)
4. Water + PA(16:1(9Z)/20:2(11Z,14Z)) => DG(16:1(9Z)/20:2(11Z,14Z)/0:0) + Phosphate; catalysed by Phosphatidate phosphatase LPIN1 (LPIN1)
5. DG(16:1(9Z)/20:2(11Z,14Z)/0:0) + Gondoyl-CoA => Coenzyme A + TG(16:1(9Z)/20:2(11Z,14Z)/20:1(11Z)); catalysed by Diacylglycerol O-acyltransferase 1 (DGAT1)

## Linked pathways
Glycolysis via Dihydroxyacetone phosphate

## Proteins
Glycerol-3-phosphate acyltransferase 1, mitochondrial (GPAM, Q9HCL2); Glycerol-3-phosphate dehydrogenase [NAD(+)], cytoplasmic (GPD1, P21695); 1-acyl-sn-glycerol-3-phosphate acyltransferase alpha (AGPAT1, Q99943); Diacylglycerol O-acyltransferase 1 (DGAT1, O75907); Phosphatidate phosphatase LPIN1 (LPIN1, Q14693)

## Metabolites
Coenzyme A; DG(16:1(9Z)/20:2(11Z,14Z)/0:0); Dihydroxyacetone phosphate; Eicosadienoyl-CoA; Glycerol 3-phosphate; Gondoyl-CoA; Hydrogen Ion; LPA(16:1(9Z)/0:0); NAD; NADH; PA(16:1(9Z)/20:2(11Z,14Z)); Palmitoleyl-CoA; Phosphate; TG(16:1(9Z)/20:2(11Z,14Z)/20:1(11Z)); Water

## References
PMID 18238778, PMID 21873652, PMID 16214399, PMID 8944226, PMID 24549054, PMID 7772607, PMID 14702039, PMID 17974005

Pathway: De Novo Triacylglycerol Biosynthesis TG(16:1(9Z)/20:2(11Z,14Z)/20:1(11Z)) (SMP0032872, PW033772)